SRR9222068.asm1 (Gibbons-Lab/2021_microbiome_course_data): Selenoamino acid metabolism
Organism: an organism or community that the file does not name
4 reactions and 2 genes.
The model file names no subsystems; reactions are grouped by the subsystem or pathway that their identifiers have in BiGG, VMH, KEGG or MetaCyc, so a group may be only a fragment of its pathway.

1. Selenate adenylyltransferase (SELADT), EC 2.7.7.4
   ATP + H+ + Selenate -> Adenylylselenate + Diphosphate  (cytosol)

2. Adenylyl-selenate kinase (ADSELK), EC 2.7.1.25
   Adenylylselenate + ATP -> 3'-Phosphoadenylylselenate + ADP + H+  (cytosol)

3. O3-Acetyl-L-serine acetate-lyase (adding hydrogen sulfide), cytosol (ACSERL), EC 2.5.1.47
   O-Acetyl-L-serine + Selenide -> Acetate + Selenocysteine  (cytosol)
   Genes: k79_186_43

4. Selenocysteine lyase (nadph) (SELCYSLY3)
   NADPH + Selenocysteine -> L-Alanine + NADP+ + Selenide  (cytosol)
   Genes: k79_99_30